One subsystem of 1206745.3 (emmamglass/PATHGENN), a genome-scale metabolic model of Helicobacter cinaedi CCUG 18818 = ATCC BAA-847: 3 reactions and 3 genes.
The model file names no subsystems; reactions are grouped by the subsystem or pathway that their identifiers have in BiGG, VMH, KEGG or MetaCyc, so a group may be only a fragment of its pathway.
The model names genes by KEGG entries, such as tcx:Tcr_1462. These are probably homologs, not this organism's own genes.

1. Dtdp-Glucose 4,6-Dehydratase, EC 4.2.1.46
   dTDPglucose → dTDP-4-oxo-6-deoxy-D-glucose + H2O  (cytosol)
   Genes: tcx:Tcr_1462

2. Myo-Inositol-1(Or 4)-Monophosphatase, EC 3.1.3.25
   Inositol 3-phosphate + H2O → Phosphate + L-Inositol  (cytosol)
   Genes: hcb:HCBAA847_2258

3. myo-Inositol:NAD+ 2-oxidoreductase, EC 1.1.1.18
   L-Inositol + NAD ⇌ 2-Inosose + NADH + H+  (cytosol)
   Genes: brv:CFK39_08440

Subsystem: Streptomycin biosynthesis